Purine catabolism in Helicobacter pylori Hp H 42
Subsystem of AGORA2 Helicobacter pylori Hp H 42, a genome-scale metabolic model of Helicobacter pylori Hp H 42, version 2.01. It holds 10 reactions and 11 genes.
Reactions are grouped by the subsystem they have in other AGORA2 strains.

1. 5-Hydroxyisourate amidohydrolase
   5-Hydroxyisourate + H2O <=> 5-Hydroxy-2-oxo-4-ureido-2,5-dihydro-1H-imidazole-5-carboxylate + H+  (cytoplasm)
   Genes: WP_000406699.1 or AYS20_RS02870 or WP_000924883.1 or AYS20_RS01455

2. Purine nucleoside:orthophosphate ribosyltransferase
   Nebularine + phosphate <=> Purine + alpha-D-Ribose 1-phosphate  (cytoplasm)
   Genes: WP_000187729.1 or WP_000725448.1

3. Purine-Nucleoside Phosphorylase (Guanosine), EC 2.4.2.1, 2.4.2.15
   Guanosine + phosphate <=> Guanine + alpha-D-Ribose 1-phosphate  (cytoplasm)
   Genes: AYS20_RS06115 or WP_000725448.1 or WP_000187729.1 or WP_000453288.1
   Rhea 13236; KEGG R02147; MetaNetX MNXR103345

4. Purine-Nucleoside Phosphorylase (Deoxyguanosine), EC 2.4.2.1, 2.4.2.4
   Deoxyguanosine + phosphate <=> 2-Deoxy-D-ribose 1-phosphate + Guanine  (cytoplasm)
   Genes: AYS20_RS06115 or WP_000725448.1 or WP_000187729.1
   Rhea 27741; KEGG R01969; MetaNetX MNXR103346

5. Purine-Nucleoside Phosphorylase (Deoxyadenosine), EC 2.4.2.1
   2-deoxyadenosine + phosphate <=> 2-Deoxy-D-ribose 1-phosphate + Adenine  (cytoplasm)
   Genes: AYS20_RS06115 or WP_000725448.1 or WP_000187729.1
   Rhea 27745; KEGG R02557; MetaNetX MNXR103344

6. Purine-Nucleoside Phosphorylase (Deoxyinosine), EC 2.4.2.1, 2.4.2.4
   Deoxyinosine + phosphate <=> 2-Deoxy-D-ribose 1-phosphate + Hypoxanthine  (cytoplasm)
   Genes: AYS20_RS06115 or WP_000725448.1 or WP_000187729.1
   Rhea 27753; KEGG R02748; MetaNetX MNXR103348

7. Purine-Nucleoside Phosphorylase (Inosine), EC 2.4.2.1, 2.4.2.15
   Inosine + phosphate <=> Hypoxanthine + alpha-D-Ribose 1-phosphate  (cytoplasm)
   Genes: AYS20_RS06115 or WP_000187729.1 or WP_000725448.1 or WP_000453288.1
   Rhea 27649; KEGG R01863; MetaNetX MNXR103347

8. 5-Ureido-4-imidazole carboxylate hydrolase
   5-Ureido-4-imidazole carboxylate + H2O + 2 H+ <=> 4-Amino-5-imidazolecarboxylic acid + CO2 + Ammonium  (cytoplasm)
   Genes: WP_000827224.1 or AYS20_RS00385

9. Ureidoglycine aminohydrolase, EC 3.5.3.26
   H2O + Ureidoglycine <=> Ammonium + (-)-Ureidoglycolate  (cytoplasm)
   Genes: AYS20_RS00385 or WP_000827224.1
   MetaNetX MNXR84385

10. Xanthine phosphoribosyltransferase, reversible, EC 2.4.2.22, 2.4.2.8
   Diphosphate + Xanthosine 5-phosphate <=> 5-Phospho-alpha-D-ribose 1-diphosphate + Xanthine  (cytoplasm)
   Genes: AYS20_RS04045
   MetaNetX MNXR70076